Lipopolysaccharide biosynthesis in an organism or community that the file does not name
Subsystem of mbry_add_from_modelseed_4.xml_gapfill_model (xinlia/BuildGEM), a genome-scale metabolic model of an organism or community that the file does not name. It holds 14 reactions.
The model file names no subsystems; reactions are grouped by the subsystem or pathway that their identifiers have in BiGG, VMH, KEGG or MetaCyc, so a group may be only a fragment of its pathway.

1. CTP:3-deoxy-D-manno-octulosonate cytidylyltransferase (rxn02405_c0), EC 2.7.7.38
   KDO + CTP → CMP-KDO + PPi + H+  (cytosol)
   Rhea 23449, 23451; KEGG R03351; MetaNetX MNXR108111

2. CMP-3-deoxy-D-manno-oct-2-ulosonate:(KDO)-lipid IVA 3-deoxy-D-manno-oct-2-ulosonate transferase (rxn03439_c0), EC 2.4.99.13
   KDO-lipid IV(A) + CMP-KDO → kdo2-lipid iva + CMP + H+  (cytosol)
   Rhea 28063, 28065; KEGG R06285, R05074; MetaNetX MNXR101684

3. CMP-3-deoxy-D-manno-oct-2-ulosonate:lipid IVA 3-deoxy-D-manno-oct-2-ulosonate transferase (rxn03182_c0), EC 2.4.99.12
   CMP-KDO + Lipid IV(A) → CMP + H+ + KDO-lipid IV(A)  (cytosol)
   Rhea 28067, 28069; KEGG R04658; MetaNetX MNXR101683

4. UDP-2,3-bis(3-hydroxytetradecanoyl)glucosamine:2,3-bis-(3-hydroxytetradecanoyl)-alpha-D-glucosaminyl-1-phosphate 2,3-bis(3-hydroxytetradecanoyl)-glucosaminyltransferase (rxn03159_c0), EC 2.4.1.182
   UDP-2,3-bis(3-hydroxytetradecanoyl)glucosamine + Lipid X → UDP + Lipid A disaccharide  (cytosol)
   Rhea 22669, 22671; KEGG R04606; MetaNetX MNXR101119

5. ATP:2,3,2',3'-tetrakis(3-hydroxytetradecanoyl)-D-glucosaminyl-beta-D-1,6-glucosaminyl-alpha-phosphate 4-O'-phosphotransferase (rxn03181_c0), EC 2.7.1.130
   Lipid A disaccharide + ATP → Lipid IV(A) + ADP + H+  (cytosol)
   Rhea 20703, 20701; KEGG R04657; MetaNetX MNXR104762

6. ATP:D-glycero-beta-D-manno-heptose 7-phosphate 1-phosphotransferase (rxn03918_c0), EC 2.7.1.167
   D-Glycero-D-manno-heptose7-phosphate + ATP → ADP + H+ + D-Glycero-D-manno-heptose1-7-bisphosphate  (cytosol)
   Rhea 27476; KEGG R05646; MetaNetX MNXR109732, MNXR139388

7. D-glycero-beta-D-manno-heptose 1,7-bisphosphate 7-phosphohydrolase (rxn03919_c0), EC 3.1.3.82
   D-Glycero-D-manno-heptose1-7-bisphosphate + H2O → D-Glycero-D-manno-heptose1-phosphate + Phosphate  (cytosol)
   Rhea 28519, 28521; KEGG R05647; MetaNetX MNXR142081, MNXR109733

8. ATP:D-glycero-beta-D-manno-heptose 1-phosphate adenylyltransferase (rxn03916_c0), EC 2.7.7.70
   ATP + D-Glycero-D-manno-heptose1-phosphate → ADP-D-glycero-D-manno-heptose + PPi  (cytosol)
   Rhea 27468, 27466; KEGG R05644; MetaNetX MNXR138483, MNXR100378

9. ADP-D-glycero-D-manno-heptose 6-epimerase (rxn03511_c0), EC 5.1.3.20
   ADP-D-glycero-D-manno-heptose → ADP-L-glycero-D-manno-heptose  (cytosol)
   Rhea 17580, 17578; KEGG R05176; MetaNetX MNXR95551

10. D-glycero-alpha-D-manno-heptose 1,7-bisphosphate 7-phosphohydrolase (rxn16613_c0), EC 3.1.3.83
   (5R)-5-[(1R)-1-hydroxy-2-(phosphonatooxy)ethyl]-1-O-phosphonato-alpha-D-lyxopyranose + H2O → 1-O-phosphonato-D-glycero-alpha-D-manno-heptopyranose + Phosphate  (cytosol)
   Rhea 28523, 28525; KEGG R09771; MetaNetX MNXR113175

11. D-glycero-alpha-D-manno-heptose 7-phosphate aldose-ketose-isomerase (rxn16611_c0), EC 5.3.1.28
   Sedoheptulose7-phosphate → (5R)-5-[(1R)-1-hydroxy-2-(phosphonatooxy)ethyl]-alpha-D-lyxopyranose  (cytosol)
   KEGG R09769; MetaNetX MNXR113173

12. (3R)-3-hydroxymyristoyl-[acyl-carrier protein]:UDP-3-O-[(3R)-3-hydroxymyristoyl]-alpha-D-glucosamine N-acetyltransferase (rxn06723_c0), EC 2.3.1.191
   UDP-2,3-bis(3-hydroxytetradecanoyl)glucosamine + ACP → UDP-3-O-(beta-hydroxymyristoyl)-D-glucosamine + HMA  (cytosol)
   Rhea 17818, 17820; KEGG R04550; MetaNetX MNXR138889, MNXR105007

13. (R)-3-Hydroxytetradecanoly-[acyl-carrier-protein]:UDP-N-acetyl-glucosamine 3-O-(3-hydroxytetradecanoyl)transferase (rxn06729_c0), EC 2.3.1.129
   UDP-N-acetylglucosamine + H+ + HMA → UDP-3-O-(beta-hydroxymyristoyl)-N-acetylglucosamine + ACP  (cytosol)
   Rhea 13928, 13926; KEGG R04567; MetaNetX MNXR105028

14. UDP-3-O-[(3R)-3-hydroxymyristoyl]-N-acetylglucosamine amidohydrolase (rxn03146_c0), EC 3.5.1.108
   UDP-3-O-(beta-hydroxymyristoyl)-N-acetylglucosamine + H2O → Acetate + UDP-3-O-(beta-hydroxymyristoyl)-D-glucosamine  (cytosol)
   Rhea 25212, 25210; KEGG R04587; MetaNetX MNXR142041, MNXR138918